Arginine and proline metabolism in an organism or community that the file does not name
Subsystem of model_5_8 (marichards/methanococcus), a genome-scale metabolic model of an organism or community that the file does not name. It holds 11 reactions and 7 genes.
The model file names no subsystems; reactions are grouped by the subsystem or pathway that their identifiers have in BiGG, VMH, KEGG or MetaCyc, so a group may be only a fragment of its pathway.

1. N2-Acetyl-L-ornithine:2-oxoglutarate aminotransferase, EC 2.6.1.11
   2-Oxoglutarate + N-Acetylornithine <-> L-Glutamate + 2-Acetamido-5-oxopentanoate  (cytosol)
   Genes: fig|267377.1.peg.1101

2. Acetyl-CoA:L-glutamate N-acetyltransferase, EC 2.3.1.1
   Acetyl-CoA + L-Glutamate -> H + CoA + N-Acetyl-L-glutamate  (cytosol)
   Genes: fig|267377.1.peg.897

3. N2-Acetyl-L-ornithine:L-glutamate N-acetyltransferase, EC 2.3.1.35
   L-Glutamate + N-Acetylornithine <-> N-Acetyl-L-glutamate + Ornithine  (cytosol)
   Genes: fig|267377.1.peg.897

4. ATP:N-acetyl-L-glutamate 5-phosphotransferase, EC 2.7.2.8
   H + ATP + N-Acetyl-L-glutamate <-> ADP + n-acetylglutamyl-phosphate  (cytosol)
   Genes: fig|267377.1.peg.63

5. N-Acetyl-L-glutamate-5-semialdehyde:NADP+ 5-oxidoreductase, EC 1.2.1.38
   NADPH + n-acetylglutamyl-phosphate -> NADP + Phosphate + 2-Acetamido-5-oxopentanoate  (cytosol)
   Genes: fig|267377.1.peg.116

6. Carbamoyl-phosphate:L-ornithine carbamoyltransferase, EC 2.1.3.3
   Carbamoylphosphate + Ornithine -> 2 H + Phosphate + Citrulline  (cytosol)
   Genes: fig|267377.1.peg.553

7. N2-Acetyl-L-ornithine amidohydrolase, EC 3.5.1.14, 3.5.1.16
   H2O + N-Acetylornithine <-> Acetate + Ornithine  (cytosol)
   Genes: fig|267377.1.peg.1398

8. L-Ornithine carboxy-lyase, EC 4.1.1.17
   H + Ornithine -> CO2 + Putrescine  (cytosol)
   Genes: unknown gene

9. L-Ornithine ammonia-lyase(cyclizing), EC 4.3.1.12
   Ornithine -> H + NH3 + L-Proline  (cytosol)
   Genes: unknown gene

10. Agmatine amidinohydrolase, EC 3.5.3.11
   H2O + Agmatine -> Putrescine + Urea  (cytosol)
   Genes: fig|267377.1.peg.1585

11. L-glutamate 5-semialdehyde dehydratase (spontaneous)
   L-Glutamate5-semialdehyde -> H + H2O + 1-Pyrroline-5-carboxylate  (cytosol)
   Genes: unknown gene